Cardiolipin Biosynthesis CL(i-13:0/14:0/17:0/i-17:0) (SMP0231353, PW233096)

Organism: Homo sapiens
Category: Metabolite Pathway / Metabolic

Summary
Cardiolipin (CL) is an important component of the inner mitochondrial membrane where it constitutes about 20% of the total lipid composition. It is essential for the optimal function of numerous enzymes that are involved in mitochondrial energy metabolism (Wikipedia). Cardiolipin biosynthesis occurs mainly in the mitochondria, but there also exists an alternative synthesis route for CDP-diacylglycerol that takes place in the endoplasmic reticulum. This second route may supplement this pathway. All membrane-localized enzymes are coloured dark green in the image. First, dihydroxyacetone phosphate (or glycerone phosphate) from glycolysis is used by the cytosolic enzyme glycerol-3-phosphate dehydrogenase [NAD(+)] to synthesize sn-glycerol 3-phosphate. Second, the mitochondrial outer membrane enzyme glycerol-3-phosphate acyltransferase esterifies an acyl-group to the sn-1 position of sn-glycerol 3-phosphate to form 1-acyl-sn-glycerol 3-phosphate (lysophosphatidic acid or LPA). Third, the enzyme 1-acyl-sn-glycerol-3-phosphate acyltransferase converts LPA into phosphatidic acid (PA or 1,2-diacyl-sn-glycerol 3-phosphate) by esterifying an acyl-group to the sn-2 position of the glycerol backbone. PA is then transferred to the inner mitochondrial membrane to continue cardiolipin synthesis. Fourth, magnesium-dependent phosphatidate cytidylyltransferase catalyzes the conversion of PA into CDP-diacylglycerol. Fifth, CDP-diacylglycerol--glycerol-3-phosphate 3-phosphatidyltransferase synthesizes phosphatidylglycerophosphate (PGP). Sixth, phosphatidylglycerophosphatase and protein-tyrosine phosphatase dephosphorylates PGP to form phosphatidylglycerol (PG). Last, cardiolipin synthase catalyzes the synthesis of cardiolipin by transferring a phosphatidyl group from a second CDP-diacylglycerol to PG. It requires a divalent metal cation cofactor.

Proteins
Glycerol-3-phosphate dehydrogenase [NAD(+)], cytoplasmic (GPD1, P21695); 1-Acyl-sn-glycerol-3-phosphate acyltransferase epsilon (AGPAT5, Q9NUQ2); Phosphatidate cytidylyltransferase 2 (CDS2, O95674); CDP-diacylglycerol--glycerol-3-phosphate 3-phosphatidyltransferase, mitochondrial (PGS1, Q32NB8); Phosphatidylglycerophosphatase and protein-tyrosine phosphatase 1 (PTPMT1, Q8WUK0); Cardiolipin synthase (CRLS1, Q9UJA2); Glycerol-3-phosphate acyltransferase

Genes in the diagram
GPAM

Metabolites
Coenzyme A; Cytidine monophosphate; Cytidine triphosphate; Dihydroxyacetone phosphate; Glycerol 3-phosphate; Hydrogen Ion; Isotridecanoyl-CoA; LysoPA(i-13:0/0:0); NAD; NADH; PG(16:0/16:0); Phosphate; Pyrophosphate; Tetradecanoyl-CoA ; Water

Reactions among these elements
1. Dihydroxyacetone phosphate + NADH => Glycerol 3-phosphate + NAD; catalyst: Glycerol-3-phosphate dehydrogenase [NAD(+)], cytoplasmic (GPD1)
2. Isotridecanoyl-CoA + Glycerol 3-phosphate => Coenzyme A + LysoPA(i-13:0/0:0); catalyst: Glycerol-3-phosphate acyltransferase (GPAM)

References
PMID 16678169, PMID 21173190, PMID 22409430, PMID 16460752, PMID 24549054, PMID 7772607, PMID 14702039, PMID 17974005